Fatty Acid Metabolism in an organism or community that the file does not name
Subsystem of GCF_000349945.1 (allons42/eBiota), a genome-scale metabolic model of an organism or community that the file does not name. It holds 14 reactions and 5 genes.
The model file names no subsystems; reactions are grouped by the subsystem or pathway that their identifiers have in BiGG, VMH, KEGG or MetaCyc, so a group may be only a fragment of its pathway.

1. Fatty acid oxidation (tetradecanoate)
   ATP + 7 Coenzyme A + 6 Flavin adenine dinucleotide oxidized + 6 H2O + 6 Nicotinamide adenine dinucleotide + Tetradecanoate (n-C14:0) -> 7 Acetyl-CoA + AMP + 6 Flavin adenine dinucleotide reduced + 6 H+ + 6 Nicotinamide adenine dinucleotide - reduced + Diphosphate  (cytosol)
   Genes: WP_015452010.1 or (WP_015436725.1 and WP_015437845.1 and WP_015437847.1)

2. Fatty acid synthase  n C80   lumped reaction, EC 2.3.1.85
   Acetyl-CoA + 8 H+ + 3 Malonyl-CoA + 6 Nicotinamide adenine dinucleotide phosphate - reduced -> 3 CO2 + 4 Coenzyme A + 2 H2O + 6 Nicotinamide adenine dinucleotide phosphate + Octanoate (n-C8:0)  (cytosol)
   Genes: WP_015452008.1

3. Fatty acid synthase  n C100, EC 2.3.1.85
   3 H+ + Malonyl-CoA + 2 Nicotinamide adenine dinucleotide phosphate - reduced + Octanoate (n-C8:0) -> CO2 + Coenzyme A + Decanoate (n-C10:0) + H2O + 2 Nicotinamide adenine dinucleotide phosphate  (cytosol)
   Genes: WP_015452008.1

4. Fatty acid synthase  n C120, EC 2.3.1.85
   Decanoate (n-C10:0) + 3 H+ + Malonyl-CoA + 2 Nicotinamide adenine dinucleotide phosphate - reduced -> CO2 + Coenzyme A + Dodecanoate (n-C12:0) + H2O + 2 Nicotinamide adenine dinucleotide phosphate  (cytosol)
   Genes: WP_015452008.1

5. Fatty acid synthase  n C140, EC 2.3.1.85
   Dodecanoate (n-C12:0) + 3 H+ + Malonyl-CoA + 2 Nicotinamide adenine dinucleotide phosphate - reduced -> CO2 + Coenzyme A + H2O + 2 Nicotinamide adenine dinucleotide phosphate + Tetradecanoate (n-C14:0)  (cytosol)
   Genes: WP_015452008.1

6. Fatty acid synthase  n C160, EC 2.3.1.85
   3 H+ + Malonyl-CoA + 2 Nicotinamide adenine dinucleotide phosphate - reduced + Tetradecanoate (n-C14:0) -> CO2 + Coenzyme A + H2O + Hexadecanoate (n-C16:0) + 2 Nicotinamide adenine dinucleotide phosphate  (cytosol)
   Genes: WP_015452008.1

7. Fatty acid oxidation (n-C16:0)
   ATP + 8 Coenzyme A + 7 Flavin adenine dinucleotide oxidized + 7 H2O + Hexadecanoate (n-C16:0) + 7 Nicotinamide adenine dinucleotide -> 8 Acetyl-CoA + AMP + 7 Flavin adenine dinucleotide reduced + 7 H+ + 7 Nicotinamide adenine dinucleotide - reduced + Diphosphate  (cytosol)
   Genes: WP_015452010.1 or (WP_015436725.1 and WP_015437845.1 and WP_015437847.1)

8. Fatty acid synthase  n C180, EC 2.3.1.85
   3 H+ + Hexadecanoate (n-C16:0) + Malonyl-CoA + 2 Nicotinamide adenine dinucleotide phosphate - reduced -> CO2 + Coenzyme A + H2O + 2 Nicotinamide adenine dinucleotide phosphate + Octadecanoate (n-C18:0)  (cytosol)
   Genes: WP_015452008.1

9. Fatty acid oxidation (octadecanoate)
   ATP + 9 Coenzyme A + 8 Flavin adenine dinucleotide oxidized + 8 H2O + 8 Nicotinamide adenine dinucleotide + Octadecanoate (n-C18:0) -> 9 Acetyl-CoA + AMP + 8 Flavin adenine dinucleotide reduced + 8 H+ + 8 Nicotinamide adenine dinucleotide - reduced + Diphosphate  (cytosol)
   Genes: WP_015452010.1 or (WP_015436725.1 and WP_015437845.1 and WP_015437847.1)

10. FAS200
   3 H+ + Malonyl-CoA + 2 Nicotinamide adenine dinucleotide phosphate - reduced + Octadecanoate (n-C18:0) -> CO2 + Coenzyme A + H2O + 2 Nicotinamide adenine dinucleotide phosphate + Arachidic acid  (cytosol)
   Genes: WP_015452008.1

11. Fatty acid synthase  n C181
   4 H+ + Hexadecanoate (n-C16:0) + Malonyl-CoA + 3 Nicotinamide adenine dinucleotide phosphate - reduced + O2 -> CO2 + Coenzyme A + 3 H2O + 3 Nicotinamide adenine dinucleotide phosphate + Octadecenoate (n-C18:1)  (cytosol)
   Genes: WP_015452008.1

12. FAO10
   ATP + 9 Coenzyme A + 7 Flavin adenine dinucleotide oxidized + 8 H2O + 8 Nicotinamide adenine dinucleotide + Octadecenoate (n-C18:1) -> 9 Acetyl-CoA + AMP + 7 Flavin adenine dinucleotide reduced + 8 H+ + 8 Nicotinamide adenine dinucleotide - reduced + Diphosphate  (cytosol)
   Genes: WP_015452010.1

13. Fatty acid synthase  n C161
   4 H+ + Malonyl-CoA + 3 Nicotinamide adenine dinucleotide phosphate - reduced + O2 + Tetradecanoate (n-C14:0) -> CO2 + Coenzyme A + 3 H2O + Hexadecenoate (n-C16:1) + 3 Nicotinamide adenine dinucleotide phosphate  (cytosol)
   Genes: WP_015452008.1

14. FAO11
   ATP + 8 Coenzyme A + 6 Flavin adenine dinucleotide oxidized + 7 H2O + Hexadecenoate (n-C16:1) + 7 Nicotinamide adenine dinucleotide -> 8 Acetyl-CoA + AMP + 6 Flavin adenine dinucleotide reduced + 7 H+ + 7 Nicotinamide adenine dinucleotide - reduced + Diphosphate  (cytosol)
   Genes: WP_015452010.1